One subsystem of Path2Models BMID000000142640, a genome-scale metabolic model of Helicobacter pylori (strain 908): 13 reactions and 11 genes.
The model assigns no subsystems; reactions are grouped by the KEGG pathway of their KEGG reaction, so a group may be only a fragment of its pathway. Arrows are two-way because the pipeline did not curate directions.

1. ATP:L-aspartate 4-phosphotransferase, EC 2.7.2.4
   ATP + L-aspartate(1-) <=> 4-phosphonato-L-aspartic acid(2-) + ADP  (intracellular)
   Genes: hp908_1229

2. L-Aspartate-4-semialdehyde:NADP+ oxidoreductase (phosphorylating), EC 1.2.1.11
   H(+) + 4-phosphonato-L-aspartic acid(2-) + NADPH <=> L-aspartate 4-semialdehyde + NADP(+) + phosphate  (intracellular)
   Genes: hp908_1192

3. L-Homoserine:NAD+ oxidoreductase, EC 1.1.1.3
   H(+) + NADH(2-) + L-aspartate 4-semialdehyde <=> L-homoserine zwitterion + NAD(+)  (intracellular)
   Genes: hp908_0838

4. L-homoserine:NADP+ oxidoreductase, EC 1.1.1.3
   H(+) + L-aspartate 4-semialdehyde + NADPH <=> L-homoserine zwitterion + NADP(+)  (intracellular)
   Genes: hp908_0838

5. 2,3,4,5-Tetrahydrodipicolinate:NADP+ oxidoreductase, EC 1.3.1.26
   H(+) + NADPH + (S)-2,3-dihydrodipicolinate <=> (S)-2,3,4,5-tetrahydrodipicolinate(2-) + NADP(+)  (intracellular)
   Genes: hp908_0506

6. 2,3,4,5-Tetrahydrodipicolinate:NAD+ oxidoreductase, EC 1.3.1.26
   H(+) + NADH(2-) + (S)-2,3-dihydrodipicolinate <=> (S)-2,3,4,5-tetrahydrodipicolinate(2-) + NAD(+)  (intracellular)
   Genes: hp908_0506

7. Succinyl-CoA:2,3,4,5-tetrahydropyridine-2,6-dicarboxylate N-succinyltransferase, EC 2.3.1.117
   H2O + (S)-2,3,4,5-tetrahydrodipicolinate(2-) + succinyl-CoA(5-) <=> CoA + L-2-succinylamino-6-oxoheptanedioate(3-)  (intracellular)
   Genes: hp908_0637

8. L-aspartate-4-semialdehyde hydro-lyase [adding pyruvate and cyclizing; (2S,4S)-4-hydroxy-2,3,4,5-tetrahydrodipicolinate-forming], EC 4.3.3.-, 4.3.3.7
   pyruvate + L-aspartate 4-semialdehyde <=> H(+) + H2O + (4S)-4-hydroxy-2,3,4,5-tetrahydro-(2S)-dipicolinate  (intracellular)
   Genes: hp908_0450

9. UDP-N-acetylmuramoyl-L-alanyl-D-glutamyl-meso-2,6-diaminoheptanedioate:D-alanyl-D-alanine ligase(ADP-forming), EC 6.3.2.10, 6.3.2.15
   H(+) + UDP-N-acetylmuramoyl-L-alanyl-D-glutamyl-6-carboxy-L-lysyl-D-alanyl-D-alanine + ADP + phosphate <=> UDP-N-acetylmuramoyl-L-alanyl-D-gamma-glutamyl-meso-2,6-diaminoheptanedioate(4-) + ATP + D-alanyl-D-alanine  (intracellular)
   Genes: hp908_0752

10. UDP-N-acetylmuramoyl-L-alanyl-D-glutamate:(L)-meso-2,6-diaminoheptanedioate gamma-ligase (ADP-forming), EC 6.3.2.13
   H(+) + UDP-N-acetylmuramoyl-L-alanyl-D-gamma-glutamyl-meso-2,6-diaminoheptanedioate(4-) + ADP + phosphate <=> ATP + meso-2,6-diaminopimelic acid dizwitterion + UDP-N-acetylmuramoyl-L-alanyl-D-glutamate(4-)  (intracellular)
   Genes: hp908_1479

11. LL-2,6-Diaminoheptanedioate 2-epimerase, EC 5.1.1.7
   (2S,6S)-2,6-diaminopimelic acid dizwitterion <=> meso-2,6-diaminopimelic acid dizwitterion  (intracellular)
   Genes: hp908_0571

12. meso-2,6-diaminoheptanedioate carboxy-lyase (L-lysine-forming), EC 4.1.1.20
   H(+) + meso-2,6-diaminopimelic acid dizwitterion <=> CO(2) + L-lysinium(1+)  (intracellular)
   Genes: hp908_0304

13. N-Succinyl-LL-2,6-diaminoheptanedioate amidohydrolase, EC 3.5.1.18
   succinate(2-) + (2S,6S)-2,6-diaminopimelic acid dizwitterion <=> N-(3-carboxylatopropionyl)-LL-2,6-diaminopimelate(2-) + H2O  (intracellular)
   Genes: hp908_0223

Genes: hp908_1229, hp908_1192, hp908_0838, hp908_0752, hp908_0450, hp908_0506, hp908_0637, hp908_0223, hp908_0571, hp908_0304, hp908_1479

Subsystem: Lysine biosynthesis